Methylglyoxal Metabolism in an organism or community that the file does not name
Subsystem of P2_D12 (Mvgnu/glyclact), a genome-scale metabolic model of an organism or community that the file does not name. It holds 6 reactions and 12 genes.
The model file names no subsystems; reactions are grouped by the subsystem or pathway that their identifiers have in BiGG, VMH, KEGG or MetaCyc, so a group may be only a fragment of its pathway.

- Dihydroxyacetone phosphate -> Methylglyoxal + Phosphate in the cytosol. Methylglyoxal synthase (EC 4.2.3.3), encoded by JOLBCOOK_02957 (can also be spontaneous). Rhea 17937, 17938; KEGG R01016; MetaNetX MNXR101551.
- H+ + Methylglyoxal + NADPH -> Acetol cytosol + NADP+ in the cytosol. Aldose reductase (methylglyoxal) (EC 1.1.1.-), encoded by JOLBCOOK_00944 or JOLBCOOK_03020 or JOLBCOOK_03972 or JOLBCOOK_04031 or JOLBCOOK_04329. Rhea 27986, 27987; KEGG R02528; MetaNetX MNXR95788.
- H2O + Methylglyoxal -> H+ + D-Lactate in the cytosol. Glyoxalase III (EC 4.2.1.130), encoded by JOLBCOOK_03434. Rhea 27754, 27755; KEGG R09796; MetaNetX MNXR100354.
- H+ + Methylglyoxal + NADH -> D-Lactaldehyde + NAD+ in the cytosol. D-Lactaldehyde:NAD+ 1-oxidoreductase (EC 1.1.1.78, 1.1.1.79), encoded by JOLBCOOK_00339. Rhea 24528, 24529; KEGG R02527; MetaNetX MNXR101008.
- Reduced glutathione + Methylglyoxal -> (R)-S-Lactoylglutathione in the cytosol. Lactoylglutathione lyase (EC 4.4.1.5), encoded by JOLBCOOK_00947 or JOLBCOOK_04133 or JOLBCOOK_04377. Rhea 19069, 19070; KEGG R02530; MetaNetX MNXR100355.
- H2O + (R)-S-Lactoylglutathione -> Reduced glutathione + H+ + D-Lactate in the cytosol. Hydroxyacylglutathione hydrolase (EC 3.1.2.6), encoded by JOLBCOOK_04068. Rhea 25245, 25246; KEGG R01736; MetaNetX MNXR100353.

Genes: JOLBCOOK_00944, JOLBCOOK_03020, JOLBCOOK_03972, JOLBCOOK_04031, JOLBCOOK_04329, JOLBCOOK_04068, JOLBCOOK_03434, JOLBCOOK_00339, JOLBCOOK_00947, JOLBCOOK_04133, JOLBCOOK_04377, JOLBCOOK_02957